SRR9220414.asm1 (Gibbons-Lab/2021_microbiome_course_data): Riboflavin metabolism
Organism: an organism or community that the file does not name
3 reactions and 2 genes.
The model file names no subsystems; reactions are grouped by the subsystem or pathway that their identifiers have in BiGG, VMH, KEGG or MetaCyc, so a group may be only a fragment of its pathway.

1. Acid phosphatase (FMN), EC 3.1.3.102, 3.1.3.2
   FMN C17H19N4O9P + H2O -> Phosphate + Riboflavin C17H20N4O6  (cytosol)
   Genes: k141_16_17

2. GTP cyclohydrolase II
   GTP + 3 H2O -> 2 5 Diamino 6 hydroxy 4 5 phosphoribosylamino pyrimidine + Formate + 2 H+ + Diphosphate  (cytosol)

3. Diaminohydroxyphosphoribosylaminopyrimidine deaminase
   2 5 Diamino 6 hydroxy 4 5 phosphoribosylamino pyrimidine + H2O + H+ -> 5-Amino-6-(5'-phosphoribosylamino)uracil + Ammonium  (cytosol)
   Genes: k141_13_6